One subsystem of model_cameo (sulheim/iKS1317), a genome-scale metabolic model of Streptomyces coelicolor A3(2): 6 reactions and 7 genes.
The model file names no subsystems; reactions are grouped by the subsystem or pathway that their identifiers have in BiGG, VMH, KEGG or MetaCyc, so a group may be only a fragment of its pathway.

- L-Alanine ⇌ D-Alanine in the cytoplasm. alanine racemase (EC 5.1.1.1), encoded by SCO4745.
- L-Alanine + 2-Oxoglutarate ⇌ Pyruvate + L-Glutamate in the cytoplasm. L-alanine transaminase (EC 2.6.1.2), encoded by SCO4984 or SCO6222.
- L-Aspartate + 2-Oxoglutarate ⇌ L-Glutamate + Oxaloacetate in the cytoplasm. aspartate transaminase (EC 2.6.1.1), encoded by SCO4645 or SCO3658.
- H2O + L-Asparagine → Ammonium + L-Aspartate in the cytoplasm. L-asparaginase (EC 3.5.1.1, 3.5.1.38, 3.5.5.4), no gene assigned.
- L-Glutamine + L-Aspartate + H2O + ATP → L-Glutamate + L-Asparagine + AMP + Diphosphate + H+ in the cytoplasm. asparagine synthase (glutamine-hydrolysing) (EC 6.3.5.4), encoded by SCO0386.
- L-Aspartate + H2O + O2 → Ammonium + Hydrogen peroxide + Oxaloacetate in the cytoplasm. L-aspartate oxidase (EC 1.4.3.16, 1.4.3.2), encoded by SCO3382.

Genes: SCO4745, SCO4984, SCO6222, SCO0386, SCO3382, SCO4645, SCO3658

Subsystem: Alanine and Aspartate Metabolism